# Fatty acid metabolism - Uloborus diversus
KEGG pathway udv01212
Organism: Uloborus diversus (Eukaryotes > Animals > other Arthropods > Chelicerates)
Derived from the reference map by orthology, which does not show that the pathway is active here.
Only part of this genome's gene assignments is listed here.
Class: Pathway map

[Fatty acid biosynthesis, elongation (module M00083, complete in this genome)]
1) Acetyl-[acyl-carrier protein] + Malonyl-[acyl-carrier protein] => Acetoacetyl-[acp]. Acetyl-[acyl-carrier protein] + Malonyl-[acyl-carrier protein] <=> Acetoacetyl-[acp] + CO2 + Acyl-carrier protein (R04355, EC 2.3.1.179, 2.3.1.85). Catalysed by fatty acid synthase, animal type: 129223401, 129223762, 129233957; 3-oxoacyl-[acyl-carrier-protein] synthase II: 129227510.
2) Acetoacetyl-[acp] => (3R)-3-Hydroxybutanoyl-[acyl-carrier protein]. (3R)-3-Hydroxybutanoyl-[acyl-carrier protein] + NADP+ <=> Acetoacetyl-[acp] + NADPH + H+ (R04533, EC 2.3.1.85). Catalysed by fatty acid synthase, animal type: 129223401, 129223762, 129233957.
3) (3R)-3-Hydroxybutanoyl-[acyl-carrier protein] => But-2-enoyl-[acyl-carrier protein]. (3R)-3-Hydroxybutanoyl-[acyl-carrier protein] <=> But-2-enoyl-[acyl-carrier protein] + H2O (R04428, EC 2.3.1.85). Catalysed by fatty acid synthase, animal type: 129223401, 129223762, 129233957.
4) But-2-enoyl-[acyl-carrier protein] => Butyryl-[acp]. Butyryl-[acp] + NADP+ <=> But-2-enoyl-[acyl-carrier protein] + NADPH + H+ (R04430, EC 2.3.1.85, 1.3.1.-). Catalysed by fatty acid synthase, animal type: 129223401, 129223762, 129233957; mitochondrial enoyl-[acyl-carrier protein] reductase / trans-2-enoyl-CoA reductase: 129225210.
5) Butyryl-[acp] + Malonyl-[acyl-carrier protein] => 3-Oxohexanoyl-[acp]. Butyryl-[acp] + Malonyl-[acyl-carrier protein] <=> 3-Oxohexanoyl-[acp] + CO2 + Acyl-carrier protein (R04952, EC 2.3.1.179, 2.3.1.85). Catalysed by fatty acid synthase, animal type: 129223401, 129223762, 129233957; 3-oxoacyl-[acyl-carrier-protein] synthase II: 129227510.
6) 3-Oxohexanoyl-[acp] => (3R)-3-Hydroxyhexanoyl-[acyl-carrier protein]. (3R)-3-Hydroxyhexanoyl-[acyl-carrier protein] + NADP+ <=> 3-Oxohexanoyl-[acp] + NADPH + H+ (R04953, EC 2.3.1.85). Catalysed by fatty acid synthase, animal type: 129223401, 129223762, 129233957.
7) (3R)-3-Hydroxyhexanoyl-[acyl-carrier protein] => trans-Hex-2-enoyl-[acp]. (3R)-3-Hydroxyhexanoyl-[acyl-carrier protein] <=> trans-Hex-2-enoyl-[acp] + H2O (R04954, EC 2.3.1.85). Catalysed by fatty acid synthase, animal type: 129223401, 129223762, 129233957.
8) trans-Hex-2-enoyl-[acp] => Hexanoyl-[acp]. Hexanoyl-[acp] + NADP+ <=> trans-Hex-2-enoyl-[acp] + NADPH + H+ (R04956, EC 2.3.1.85, 1.3.1.-). Catalysed by fatty acid synthase, animal type: 129223401, 129223762, 129233957; mitochondrial enoyl-[acyl-carrier protein] reductase / trans-2-enoyl-CoA reductase: 129225210.
9) Hexanoyl-[acp] + Malonyl-[acyl-carrier protein] => 3-Oxooctanoyl-[acp]. Hexanoyl-[acp] + Malonyl-[acyl-carrier protein] <=> 3-Oxooctanoyl-[acp] + CO2 + Acyl-carrier protein (R04957, EC 2.3.1.179, 2.3.1.85). Catalysed by fatty acid synthase, animal type: 129223401, 129223762, 129233957; 3-oxoacyl-[acyl-carrier-protein] synthase II: 129227510.
10) 3-Oxooctanoyl-[acp] => (3R)-3-Hydroxyoctanoyl-[acyl-carrier protein]. (3R)-3-Hydroxyoctanoyl-[acyl-carrier protein] + NADP+ <=> 3-Oxooctanoyl-[acp] + NADPH + H+ (R04536, EC 2.3.1.85). Catalysed by fatty acid synthase, animal type: 129223401, 129223762, 129233957.
11) (3R)-3-Hydroxyoctanoyl-[acyl-carrier protein] => trans-Oct-2-enoyl-[acp]. (3R)-3-Hydroxyoctanoyl-[acyl-carrier protein] <=> trans-Oct-2-enoyl-[acp] + H2O (R04537, EC 2.3.1.85). Catalysed by fatty acid synthase, animal type: 129223401, 129223762, 129233957.
12) trans-Oct-2-enoyl-[acp] => Octanoyl-[acp]. Octanoyl-[acp] + NADP+ <=> trans-Oct-2-enoyl-[acp] + NADPH + H+ (R04959, EC 2.3.1.85, 1.3.1.-). Catalysed by fatty acid synthase, animal type: 129223401, 129223762, 129233957; mitochondrial enoyl-[acyl-carrier protein] reductase / trans-2-enoyl-CoA reductase: 129225210.
13) Octanoyl-[acp] + Malonyl-[acyl-carrier protein] => 3-Oxodecanoyl-[acp]. Octanoyl-[acp] + Malonyl-[acyl-carrier protein] <=> 3-Oxodecanoyl-[acp] + CO2 + Acyl-carrier protein (R04960, EC 2.3.1.179, 2.3.1.85). Catalysed by fatty acid synthase, animal type: 129223401, 129223762, 129233957; 3-oxoacyl-[acyl-carrier-protein] synthase II: 129227510.
14) 3-Oxodecanoyl-[acp] => (3R)-3-Hydroxydecanoyl-[acyl-carrier protein]. (3R)-3-Hydroxydecanoyl-[acyl-carrier protein] + NADP+ <=> 3-Oxodecanoyl-[acp] + NADPH (R04534, EC 2.3.1.85). Catalysed by fatty acid synthase, animal type: 129223401, 129223762, 129233957.
15) (3R)-3-Hydroxydecanoyl-[acyl-carrier protein] => trans-Dec-2-enoyl-[acp]. (3R)-3-Hydroxydecanoyl-[acyl-carrier protein] <=> trans-Dec-2-enoyl-[acp] + H2O (R04535, EC 2.3.1.85). Catalysed by fatty acid synthase, animal type: 129223401, 129223762, 129233957.
16) trans-Dec-2-enoyl-[acp] => Decanoyl-[acp]. Decanoyl-[acp] + NADP+ <=> trans-Dec-2-enoyl-[acp] + NADPH + H+ (R04962, EC 2.3.1.85, 1.3.1.-). Catalysed by fatty acid synthase, animal type: 129223401, 129223762, 129233957; mitochondrial enoyl-[acyl-carrier protein] reductase / trans-2-enoyl-CoA reductase: 129225210.
17) Decanoyl-[acp] + Malonyl-[acyl-carrier protein] => 3-Oxododecanoyl-[acp]. Decanoyl-[acp] + Malonyl-[acyl-carrier protein] <=> 3-Oxododecanoyl-[acp] + CO2 + Acyl-carrier protein (R04963, EC 2.3.1.179, 2.3.1.85). Catalysed by fatty acid synthase, animal type: 129223401, 129223762, 129233957; 3-oxoacyl-[acyl-carrier-protein] synthase II: 129227510.
18) 3-Oxododecanoyl-[acp] => (3R)-3-Hydroxydodecanoyl-[acyl-carrier protein]. (3R)-3-Hydroxydodecanoyl-[acyl-carrier protein] + NADP+ <=> 3-Oxododecanoyl-[acp] + NADPH + H+ (R04964, EC 2.3.1.85). Catalysed by fatty acid synthase, animal type: 129223401, 129223762, 129233957.
19) (3R)-3-Hydroxydodecanoyl-[acyl-carrier protein] => trans-Dodec-2-enoyl-[acp]. (3R)-3-Hydroxydodecanoyl-[acyl-carrier protein] <=> trans-Dodec-2-enoyl-[acp] + H2O (R04965, EC 2.3.1.85). Catalysed by fatty acid synthase, animal type: 129223401, 129223762, 129233957.
20) trans-Dodec-2-enoyl-[acp] => Dodecanoyl-[acyl-carrier protein]. Dodecanoyl-[acyl-carrier protein] + NADP+ <=> trans-Dodec-2-enoyl-[acp] + NADPH + H+ (R04725, EC 2.3.1.85, 1.3.1.-). Catalysed by fatty acid synthase, animal type: 129223401, 129223762, 129233957; mitochondrial enoyl-[acyl-carrier protein] reductase / trans-2-enoyl-CoA reductase: 129225210.
21) Dodecanoyl-[acyl-carrier protein] + Malonyl-[acyl-carrier protein] => 3-Oxotetradecanoyl-[acp]. Dodecanoyl-[acyl-carrier protein] + Malonyl-[acyl-carrier protein] <=> 3-Oxotetradecanoyl-[acp] + CO2 + Acyl-carrier protein (R04726, EC 2.3.1.179, 2.3.1.85). Catalysed by fatty acid synthase, animal type: 129223401, 129223762, 129233957; 3-oxoacyl-[acyl-carrier-protein] synthase II: 129227510.
22) 3-Oxotetradecanoyl-[acp] => (3R)-3-Hydroxytetradecanoyl-[acyl-carrier protein]. (3R)-3-Hydroxytetradecanoyl-[acyl-carrier protein] + NADP+ <=> 3-Oxotetradecanoyl-[acp] + NADPH + H+ (R04566, EC 2.3.1.85). Catalysed by fatty acid synthase, animal type: 129223401, 129223762, 129233957.
23) (3R)-3-Hydroxytetradecanoyl-[acyl-carrier protein] => trans-Tetradec-2-enoyl-[acp]. (3R)-3-Hydroxytetradecanoyl-[acyl-carrier protein] <=> trans-Tetradec-2-enoyl-[acp] + H2O (R04568, EC 2.3.1.85). Catalysed by fatty acid synthase, animal type: 129223401, 129223762, 129233957.
24) trans-Tetradec-2-enoyl-[acp] => Tetradecanoyl-[acp]. Tetradecanoyl-[acp] + NADP+ <=> trans-Tetradec-2-enoyl-[acp] + NADPH + H+ (R04967, EC 2.3.1.85, 1.3.1.-). Catalysed by fatty acid synthase, animal type: 129223401, 129223762, 129233957; mitochondrial enoyl-[acyl-carrier protein] reductase / trans-2-enoyl-CoA reductase: 129225210.
25) Tetradecanoyl-[acp] + Malonyl-[acyl-carrier protein] => 3-Oxohexadecanoyl-[acp]. Tetradecanoyl-[acp] + Malonyl-[acyl-carrier protein] <=> 3-Oxohexadecanoyl-[acp] + CO2 + Acyl-carrier protein (R04968, EC 2.3.1.179, 2.3.1.85). Catalysed by fatty acid synthase, animal type: 129223401, 129223762, 129233957; 3-oxoacyl-[acyl-carrier-protein] synthase II: 129227510.
26) 3-Oxohexadecanoyl-[acp] => (3R)-3-Hydroxypalmitoyl-[acyl-carrier protein]. (3R)-3-Hydroxypalmitoyl-[acyl-carrier protein] + NADP+ <=> 3-Oxohexadecanoyl-[acp] + NADPH + H+ (R04543, EC 2.3.1.85). Catalysed by fatty acid synthase, animal type: 129223401, 129223762, 129233957.
27) (3R)-3-Hydroxypalmitoyl-[acyl-carrier protein] => trans-Hexadec-2-enoyl-[acp]. (3R)-3-Hydroxypalmitoyl-[acyl-carrier protein] <=> trans-Hexadec-2-enoyl-[acp] + H2O (R04544, EC 2.3.1.85). Catalysed by fatty acid synthase, animal type: 129223401, 129223762, 129233957.
28) trans-Hexadec-2-enoyl-[acp] => Hexadecanoyl-[acp]. Hexadecanoyl-[acp] + NADP+ <=> trans-Hexadec-2-enoyl-[acp] + NADPH + H+ (R04970, EC 2.3.1.85, 1.3.1.-). Catalysed by fatty acid synthase, animal type: 129223401, 129223762, 129233957; mitochondrial enoyl-[acyl-carrier protein] reductase / trans-2-enoyl-CoA reductase: 129225210.

[beta-Oxidation (module M00087, complete in this genome)]
1) Palmitoyl-CoA => trans-Hexadec-2-enoyl-CoA. Palmitoyl-CoA + FAD <=> trans-Hexadec-2-enoyl-CoA + FADH2 (R01279, EC 1.3.3.6, 1.3.8.7, 1.3.8.9). Catalysed by acyl-CoA oxidase: ACOX1 (129217771), 129223269, 129223280, 129224058; acyl-CoA dehydrogenase: Mcad (129230162); very long chain acyl-CoA dehydrogenase: 129219424, 129232459.
2) trans-Hexadec-2-enoyl-CoA <=> (S)-3-Hydroxyhexadecanoyl-CoA. (S)-3-Hydroxyhexadecanoyl-CoA <=> trans-Hexadec-2-enoyl-CoA + H2O (R04738, EC 4.2.1.17). Catalysed by enoyl-CoA hydratase: Echs1 (129216003); enoyl-CoA hydratase / long-chain 3-hydroxyacyl-CoA dehydrogenase: Mtpalpha (129228182).
3) (S)-3-Hydroxyhexadecanoyl-CoA <=> 3-Oxopalmitoyl-CoA. (S)-3-Hydroxyhexadecanoyl-CoA + NAD+ <=> 3-Oxopalmitoyl-CoA + NADH + H+ (R04737, EC 1.1.1.211, 1.1.1.35). Catalysed by 3-hydroxyacyl-CoA dehydrogenase: 129220302; enoyl-CoA hydratase / long-chain 3-hydroxyacyl-CoA dehydrogenase: Mtpalpha.
4) 3-Oxopalmitoyl-CoA <=> Tetradecanoyl-CoA + Acetyl-CoA. Tetradecanoyl-CoA + Acetyl-CoA <=> CoA + 3-Oxopalmitoyl-CoA (R03991, EC 2.3.1.16). Catalysed by acetyl-CoA acyltransferase 2: yip2 (129231821); acetyl-CoA acyltransferase: Mtpbeta (129221597).
5) Tetradecanoyl-CoA => trans-Tetradec-2-enoyl-CoA. Tetradecanoyl-CoA + FAD <=> trans-Tetradec-2-enoyl-CoA + FADH2 (R03990, EC 1.3.3.6, 1.3.8.7, 1.3.8.9). Catalysed by acyl-CoA oxidase: ACOX1, 129223269, 129223280, 129224058; acyl-CoA dehydrogenase: Mcad; very long chain acyl-CoA dehydrogenase: 129219424, 129232459.
6) trans-Tetradec-2-enoyl-CoA <=> (S)-3-Hydroxytetradecanoyl-CoA. (S)-3-Hydroxytetradecanoyl-CoA <=> trans-Tetradec-2-enoyl-CoA + H2O (R04740, EC 4.2.1.17). Catalysed by enoyl-CoA hydratase: Echs1; enoyl-CoA hydratase / long-chain 3-hydroxyacyl-CoA dehydrogenase: Mtpalpha.
7) (S)-3-Hydroxytetradecanoyl-CoA <=> 3-Oxotetradecanoyl-CoA. (S)-3-Hydroxytetradecanoyl-CoA + NAD+ <=> 3-Oxotetradecanoyl-CoA + NADH (R04739, EC 1.1.1.211, 1.1.1.35). Catalysed by 3-hydroxyacyl-CoA dehydrogenase: 129220302; enoyl-CoA hydratase / long-chain 3-hydroxyacyl-CoA dehydrogenase: Mtpalpha.
8) 3-Oxotetradecanoyl-CoA <=> Lauroyl-CoA + Acetyl-CoA. Lauroyl-CoA + Acetyl-CoA <=> CoA + 3-Oxotetradecanoyl-CoA (R03858, EC 2.3.1.16). Catalysed by acetyl-CoA acyltransferase 2: yip2; acetyl-CoA acyltransferase: Mtpbeta.
9) Lauroyl-CoA => 2-trans-Dodecenoyl-CoA. Lauroyl-CoA + FAD <=> 2-trans-Dodecenoyl-CoA + FADH2 (R03857, EC 1.3.3.6, 1.3.8.7). Catalysed by acyl-CoA oxidase: ACOX1, 129223269, 129223280, 129224058; acyl-CoA dehydrogenase: Mcad.
10) 2-trans-Dodecenoyl-CoA <=> (S)-3-Hydroxydodecanoyl-CoA. (S)-3-Hydroxydodecanoyl-CoA <=> 2-trans-Dodecenoyl-CoA + H2O (R04170, EC 4.2.1.17). Catalysed by enoyl-CoA hydratase: Echs1; enoyl-CoA hydratase / long-chain 3-hydroxyacyl-CoA dehydrogenase: Mtpalpha.
11) (S)-3-Hydroxydodecanoyl-CoA <=> 3-Oxododecanoyl-CoA. (S)-3-Hydroxydodecanoyl-CoA + NAD+ <=> 3-Oxododecanoyl-CoA + NADH + H+ (R04741, EC 1.1.1.211, 1.1.1.35). Catalysed by 3-hydroxyacyl-CoA dehydrogenase: 129220302; enoyl-CoA hydratase / long-chain 3-hydroxyacyl-CoA dehydrogenase: Mtpalpha.
12) 3-Oxododecanoyl-CoA <=> Decanoyl-CoA + Acetyl-CoA. Decanoyl-CoA + Acetyl-CoA <=> CoA + 3-Oxododecanoyl-CoA (R04742, EC 2.3.1.16). Catalysed by acetyl-CoA acyltransferase 2: yip2; acetyl-CoA acyltransferase: Mtpbeta.
13) Decanoyl-CoA => trans-Dec-2-enoyl-CoA. Decanoyl-CoA + FAD <=> trans-Dec-2-enoyl-CoA + FADH2 (R04754, EC 1.3.3.6, 1.3.8.7). Catalysed by acyl-CoA oxidase: ACOX1, 129223269, 129223280, 129224058; acyl-CoA dehydrogenase: Mcad.
14) trans-Dec-2-enoyl-CoA <=> (S)-Hydroxydecanoyl-CoA. (S)-Hydroxydecanoyl-CoA <=> trans-Dec-2-enoyl-CoA + H2O (R04744, EC 4.2.1.17). Catalysed by enoyl-CoA hydratase: Echs1; enoyl-CoA hydratase / long-chain 3-hydroxyacyl-CoA dehydrogenase: Mtpalpha.
15) (S)-Hydroxydecanoyl-CoA <=> 3-Oxodecanoyl-CoA. (S)-Hydroxydecanoyl-CoA + NAD+ <=> 3-Oxodecanoyl-CoA + NADH + H+ (R04743, EC 1.1.1.211, 1.1.1.35). Catalysed by 3-hydroxyacyl-CoA dehydrogenase: 129220302; enoyl-CoA hydratase / long-chain 3-hydroxyacyl-CoA dehydrogenase: Mtpalpha.
16) 3-Oxodecanoyl-CoA <=> Octanoyl-CoA + Acetyl-CoA. Octanoyl-CoA + Acetyl-CoA <=> CoA + 3-Oxodecanoyl-CoA (R03778, EC 2.3.1.16). Catalysed by acetyl-CoA acyltransferase 2: yip2; acetyl-CoA acyltransferase: Mtpbeta.
17) Octanoyl-CoA => trans-Oct-2-enoyl-CoA. Octanoyl-CoA + FAD <=> trans-Oct-2-enoyl-CoA + FADH2 (R03777, EC 1.3.3.6, 1.3.8.7). Catalysed by acyl-CoA oxidase: ACOX1, 129223269, 129223280, 129224058; acyl-CoA dehydrogenase: Mcad.
18) trans-Oct-2-enoyl-CoA <=> (S)-3-Hydroxyoctanoyl-CoA. (S)-3-Hydroxyoctanoyl-CoA <=> trans-Oct-2-enoyl-CoA + H2O (R04746, EC 4.2.1.17). Catalysed by enoyl-CoA hydratase: Echs1; enoyl-CoA hydratase / long-chain 3-hydroxyacyl-CoA dehydrogenase: Mtpalpha.
19) (S)-3-Hydroxyoctanoyl-CoA <=> 3-Oxooctanoyl-CoA. (S)-3-Hydroxyoctanoyl-CoA + NAD+ <=> 3-Oxooctanoyl-CoA + NADH + H+ (R04745, EC 1.1.1.211, 1.1.1.35). Catalysed by 3-hydroxyacyl-CoA dehydrogenase: 129220302; enoyl-CoA hydratase / long-chain 3-hydroxyacyl-CoA dehydrogenase: Mtpalpha.
20) 3-Oxooctanoyl-CoA <=> Hexanoyl-CoA + Acetyl-CoA. Hexanoyl-CoA + Acetyl-CoA <=> CoA + 3-Oxooctanoyl-CoA (R04747, EC 2.3.1.16). Catalysed by acetyl-CoA acyltransferase 2: yip2; acetyl-CoA acyltransferase: Mtpbeta.
21) Hexanoyl-CoA => trans-Hex-2-enoyl-CoA. Hexanoyl-CoA + FAD <=> trans-Hex-2-enoyl-CoA + FADH2 (R04751, EC 1.3.3.6, 1.3.8.1, 1.3.8.7). Catalysed by acyl-CoA oxidase: ACOX1, 129223269, 129223280, 129224058; butyryl-CoA dehydrogenase: 129229317, Arc42 (129234612); acyl-CoA dehydrogenase: Mcad.
22) trans-Hex-2-enoyl-CoA <=> (S)-Hydroxyhexanoyl-CoA. (S)-Hydroxyhexanoyl-CoA <=> trans-Hex-2-enoyl-CoA + H2O (R04749, EC 4.2.1.17). Catalysed by enoyl-CoA hydratase: Echs1; enoyl-CoA hydratase / long-chain 3-hydroxyacyl-CoA dehydrogenase: Mtpalpha.
23) (S)-Hydroxyhexanoyl-CoA <=> 3-Oxohexanoyl-CoA. (S)-Hydroxyhexanoyl-CoA + NAD+ <=> 3-Oxohexanoyl-CoA + NADH + H+ (R04748, EC 1.1.1.211, 1.1.1.35). Catalysed by 3-hydroxyacyl-CoA dehydrogenase: 129220302; enoyl-CoA hydratase / long-chain 3-hydroxyacyl-CoA dehydrogenase: Mtpalpha.
24) 3-Oxohexanoyl-CoA <=> Butanoyl-CoA + Acetyl-CoA. Acetyl-CoA + Butanoyl-CoA <=> CoA + 3-Oxohexanoyl-CoA (R01177, EC 2.3.1.16, 2.3.1.9). Catalysed by acetyl-CoA C-acetyltransferase: 129221478, 129221871, 129233920; acetyl-CoA acyltransferase 2: yip2; acetyl-CoA acyltransferase: Mtpbeta.
25) Butanoyl-CoA <=> Crotonoyl-CoA. Butanoyl-CoA + FAD <=> FADH2 + Crotonoyl-CoA (R01175, EC 1.3.3.6, 1.3.8.1, 1.3.8.7). Catalysed by acyl-CoA oxidase: ACOX1, 129223269, 129223280, 129224058; butyryl-CoA dehydrogenase: 129229317, Arc42; acyl-CoA dehydrogenase: Mcad.
26) Crotonoyl-CoA <=> (S)-3-Hydroxybutanoyl-CoA. (S)-3-Hydroxybutanoyl-CoA <=> Crotonoyl-CoA + H2O (R03026, EC 4.2.1.17). Catalysed by enoyl-CoA hydratase: Echs1; enoyl-CoA hydratase / long-chain 3-hydroxyacyl-CoA dehydrogenase: Mtpalpha.
27) (S)-3-Hydroxybutanoyl-CoA <=> Acetoacetyl-CoA. (S)-3-Hydroxybutanoyl-CoA + NAD+ <=> Acetoacetyl-CoA + NADH + H+ (R01975, EC 1.1.1.35). Catalysed by 3-hydroxyacyl-CoA dehydrogenase: 129220302.
28) Acetoacetyl-CoA <=> Acetyl-CoA. 2 Acetyl-CoA <=> CoA + Acetoacetyl-CoA (R00238, EC 2.3.1.16, 2.3.1.9). Catalysed by acetyl-CoA C-acetyltransferase: 129221478, 129221871, 129233920; acetyl-CoA acyltransferase 2: yip2; acetyl-CoA acyltransferase: Mtpbeta.

[Fatty acid elongation in mitochondria (module M00085, complete in this genome)]
1) Acyl-CoA + Acetyl-CoA => 3-Oxoacyl-CoA. Acyl-CoA + Acetyl-CoA <=> CoA + 3-Oxoacyl-CoA (R00391, EC 2.3.1.16). Catalysed by acetyl-CoA acyltransferase 2: yip2; acetyl-CoA acyltransferase: Mtpbeta.
2) 3-Oxoacyl-CoA => (3S)-3-Hydroxyacyl-CoA. (3S)-3-Hydroxyacyl-CoA + NAD+ <=> 3-Oxoacyl-CoA + NADH + H+ (R01778, EC 1.1.1.211, 1.1.1.35). Catalysed by 3-hydroxyacyl-CoA dehydrogenase: 129220302; enoyl-CoA hydratase / long-chain 3-hydroxyacyl-CoA dehydrogenase: Mtpalpha.
3) (3S)-3-Hydroxyacyl-CoA => trans-2,3-Dehydroacyl-CoA. (3S)-3-Hydroxyacyl-CoA <=> trans-2,3-Dehydroacyl-CoA + H2O (R02685, EC 4.2.1.17). Catalysed by enoyl-CoA hydratase: Echs1; enoyl-CoA hydratase / long-chain 3-hydroxyacyl-CoA dehydrogenase: Mtpalpha.
4) trans-2,3-Dehydroacyl-CoA => Acyl-CoA. Acyl-CoA + NADP+ <=> trans-2,3-Dehydroacyl-CoA + NADPH + H+ (R07162, EC 1.3.1.38). Catalysed by mitochondrial enoyl-[acyl-carrier protein] reductase / trans-2-enoyl-CoA reductase: 129225210.
5) From the substrate of step 1: Butanoyl-CoA + Acetyl-CoA <=> 3-Oxohexanoyl-CoA. Reaction R01177 (129221478, 129221871, 129233920, yip2, Mtpbeta), as in step 24 of module M00087.
6) 3-Oxohexanoyl-CoA <=> (S)-Hydroxyhexanoyl-CoA. Reaction R04748 (129220302, Mtpalpha), as in step 23 of module M00087.
7) (S)-Hydroxyhexanoyl-CoA <=> trans-Hex-2-enoyl-CoA. Reaction R04749 (Echs1, Mtpalpha), as in step 22 of module M00087.
8) trans-Hex-2-enoyl-CoA => Hexanoyl-CoA. trans-Hex-2-enoyl-CoA + NADPH + H+ <=> Hexanoyl-CoA + NADP+ (R06985, EC 1.3.1.38). Catalysed by mitochondrial enoyl-[acyl-carrier protein] reductase / trans-2-enoyl-CoA reductase: 129225210.
9) Hexanoyl-CoA + Acetyl-CoA <=> 3-Oxooctanoyl-CoA. Reaction R04747 (yip2, Mtpbeta), as in step 20 of module M00087.
10) 3-Oxooctanoyl-CoA <=> (S)-3-Hydroxyoctanoyl-CoA. Reaction R04745 (129220302, Mtpalpha), as in step 19 of module M00087.
11) (S)-3-Hydroxyoctanoyl-CoA <=> trans-Oct-2-enoyl-CoA. Reaction R04746 (Echs1, Mtpalpha), as in step 18 of module M00087.
12) trans-Oct-2-enoyl-CoA => Octanoyl-CoA. Octanoyl-CoA + NADP+ <=> trans-Oct-2-enoyl-CoA + NADPH + H+ (R03776, EC 1.3.1.38). Catalysed by mitochondrial enoyl-[acyl-carrier protein] reductase / trans-2-enoyl-CoA reductase: 129225210.
13) Octanoyl-CoA + Acetyl-CoA <=> 3-Oxodecanoyl-CoA. Reaction R03778 (yip2, Mtpbeta), as in step 16 of module M00087.
14) 3-Oxodecanoyl-CoA <=> (S)-Hydroxydecanoyl-CoA. Reaction R04743 (129220302, Mtpalpha), as in step 15 of module M00087.
15) (S)-Hydroxydecanoyl-CoA <=> trans-Dec-2-enoyl-CoA. Reaction R04744 (Echs1, Mtpalpha), as in step 14 of module M00087.
16) trans-Dec-2-enoyl-CoA => Decanoyl-CoA. Decanoyl-CoA + NADP+ <=> trans-Dec-2-enoyl-CoA + NADPH + H+ (R04753, EC 1.3.1.38). Catalysed by mitochondrial enoyl-[acyl-carrier protein] reductase / trans-2-enoyl-CoA reductase: 129225210.
17) Decanoyl-CoA + Acetyl-CoA <=> 3-Oxododecanoyl-CoA. Reaction R04742 (yip2, Mtpbeta), as in step 12 of module M00087.
18) 3-Oxododecanoyl-CoA <=> (S)-3-Hydroxydodecanoyl-CoA. Reaction R04741 (129220302, Mtpalpha), as in step 11 of module M00087.
19) (S)-3-Hydroxydodecanoyl-CoA <=> 2-trans-Dodecenoyl-CoA. Reaction R04170 (Echs1, Mtpalpha), as in step 10 of module M00087.
20) 2-trans-Dodecenoyl-CoA => Lauroyl-CoA. Lauroyl-CoA + NADP+ <=> 2-trans-Dodecenoyl-CoA + NADPH + H+ (R03856, EC 1.3.1.38). Catalysed by mitochondrial enoyl-[acyl-carrier protein] reductase / trans-2-enoyl-CoA reductase: 129225210.
21) Lauroyl-CoA + Acetyl-CoA <=> 3-Oxotetradecanoyl-CoA. Reaction R03858 (yip2, Mtpbeta), as in step 8 of module M00087.
22) 3-Oxotetradecanoyl-CoA <=> (S)-3-Hydroxytetradecanoyl-CoA. Reaction R04739 (129220302, Mtpalpha), as in step 7 of module M00087.
23) (S)-3-Hydroxytetradecanoyl-CoA <=> trans-Tetradec-2-enoyl-CoA. Reaction R04740 (Echs1, Mtpalpha), as in step 6 of module M00087.
24) trans-Tetradec-2-enoyl-CoA => Tetradecanoyl-CoA. Tetradecanoyl-CoA + NADP+ <=> trans-Tetradec-2-enoyl-CoA + NADPH + H+ (R03989, EC 1.3.1.38). Catalysed by mitochondrial enoyl-[acyl-carrier protein] reductase / trans-2-enoyl-CoA reductase: 129225210.
25) Tetradecanoyl-CoA + Acetyl-CoA <=> 3-Oxopalmitoyl-CoA. Reaction R03991 (yip2, Mtpbeta), as in step 4 of module M00087.
26) 3-Oxopalmitoyl-CoA <=> (S)-3-Hydroxyhexadecanoyl-CoA. Reaction R04737 (129220302, Mtpalpha), as in step 3 of module M00087.
27) (S)-3-Hydroxyhexadecanoyl-CoA <=> trans-Hexadec-2-enoyl-CoA. Reaction R04738 (Echs1, Mtpalpha), as in step 2 of module M00087.
28) trans-Hexadec-2-enoyl-CoA => Palmitoyl-CoA. Palmitoyl-CoA + NADP+ <=> trans-Hexadec-2-enoyl-CoA + NADPH + H+ (R01278, EC 1.3.1.38). Catalysed by mitochondrial enoyl-[acyl-carrier protein] reductase / trans-2-enoyl-CoA reductase: 129225210.

[beta-Oxidation, peroxisome, VLCFA (module M00861, complete in this genome)]
1) (6Z,9Z,12Z,15Z,18Z,21Z)-Tetracosahexaenoyl-CoA => (2E,6Z,9Z,12Z,15Z,18Z,21Z)-Tetracosaheptaenoyl-CoA. (6Z,9Z,12Z,15Z,18Z,21Z)-Tetracosahexaenoyl-CoA + Oxygen <=> (2E,6Z,9Z,12Z,15Z,18Z,21Z)-Tetracosaheptaenoyl-CoA + Hydrogen peroxide (R07934, EC 1.3.3.6). Catalysed by acyl-CoA oxidase: ACOX1, 129223269, 129223280, 129224058.
2) (2E,6Z,9Z,12Z,15Z,18Z,21Z)-Tetracosaheptaenoyl-CoA => (3R,6Z,9Z,12Z,15Z,18Z,21Z)-3-Hydroxytetracosahexaenoyl-CoA. (3R,6Z,9Z,12Z,15Z,18Z,21Z)-3-Hydroxytetracosahexaenoyl-CoA <=> (2E,6Z,9Z,12Z,15Z,18Z,21Z)-Tetracosaheptaenoyl-CoA + H2O (R07935, EC 4.2.1.119). Catalysed by (3R)-3-hydroxyacyl-CoA dehydrogenase / 3a,7a,12a-trihydroxy-5b-cholest-24-enoyl-CoA hydratase / enoyl-CoA hydratase 2: Mfe2 (129217480).
3) (3R,6Z,9Z,12Z,15Z,18Z,21Z)-3-Hydroxytetracosahexaenoyl-CoA => (6Z,9Z,12Z,15Z,18Z,21Z)-3-Oxotetracosahexaenoyl-CoA. (3R,6Z,9Z,12Z,15Z,18Z,21Z)-3-Hydroxytetracosahexaenoyl-CoA + NAD+ <=> (6Z,9Z,12Z,15Z,18Z,21Z)-3-Oxotetracosahexaenoyl-CoA + NADH + H+ (R07936, EC 1.1.1.-). Catalysed by (3R)-3-hydroxyacyl-CoA dehydrogenase / 3a,7a,12a-trihydroxy-5b-cholest-24-enoyl-CoA hydratase / enoyl-CoA hydratase 2: Mfe2.
4) (6Z,9Z,12Z,15Z,18Z,21Z)-3-Oxotetracosahexaenoyl-CoA => (4Z,7Z,10Z,13Z,16Z,19Z)-Docosahexaenoyl-CoA. (4Z,7Z,10Z,13Z,16Z,19Z)-Docosahexaenoyl-CoA + Acetyl-CoA <=> CoA + (6Z,9Z,12Z,15Z,18Z,21Z)-3-Oxotetracosahexaenoyl-CoA (R07937, EC 2.3.1.176). Catalysed by sterol carrier protein 2: 129222135, 129225292.
5) New starting compound: (6Z,9Z,12Z,15Z,18Z)-Tetracosapentaenoyl-CoA => (2E,6Z,9Z,12Z,15Z,18Z)-Tetracosahexaenoyl-CoA. (6Z,9Z,12Z,15Z,18Z)-Tetracosapentaenoyl-CoA + Oxygen <=> (2E,6Z,9Z,12Z,15Z,18Z)-Tetracosahexaenoyl-CoA + Hydrogen peroxide (R07950, EC 1.3.3.6). Catalysed by acyl-CoA oxidase: ACOX1, 129223269, 129223280, 129224058.
6) (2E,6Z,9Z,12Z,15Z,18Z)-Tetracosahexaenoyl-CoA => (3R,6Z,9Z,12Z,15Z,18Z)-3-Hydroxytetracosapentaenoyl-CoA. (3R,6Z,9Z,12Z,15Z,18Z)-3-Hydroxytetracosapentaenoyl-CoA <=> (2E,6Z,9Z,12Z,15Z,18Z)-Tetracosahexaenoyl-CoA + H2O (R07951, EC 4.2.1.119). Catalysed by (3R)-3-hydroxyacyl-CoA dehydrogenase / 3a,7a,12a-trihydroxy-5b-cholest-24-enoyl-CoA hydratase / enoyl-CoA hydratase 2: Mfe2.
7) (3R,6Z,9Z,12Z,15Z,18Z)-3-Hydroxytetracosapentaenoyl-CoA => (6Z,9Z,12Z,15Z,18Z)-3-Oxotetracosapentaenoyl-CoA. (3R,6Z,9Z,12Z,15Z,18Z)-3-Hydroxytetracosapentaenoyl-CoA + NAD+ <=> (6Z,9Z,12Z,15Z,18Z)-3-Oxotetracosapentaenoyl-CoA + NADH + H+ (R07952, EC 1.1.1.-). Catalysed by (3R)-3-hydroxyacyl-CoA dehydrogenase / 3a,7a,12a-trihydroxy-5b-cholest-24-enoyl-CoA hydratase / enoyl-CoA hydratase 2: Mfe2.
8) (6Z,9Z,12Z,15Z,18Z)-3-Oxotetracosapentaenoyl-CoA => (4Z,7Z,10Z,13Z,16Z)-Docosapentaenoyl-CoA. (4Z,7Z,10Z,13Z,16Z)-Docosapentaenoyl-CoA + Acetyl-CoA <=> CoA + (6Z,9Z,12Z,15Z,18Z)-3-Oxotetracosapentaenoyl-CoA (R07953, EC 2.3.1.176). Catalysed by sterol carrier protein 2: 129222135, 129225292.

[Fatty acid biosynthesis, initiation (module M00082, complete in this genome)]
1) Acetyl-CoA => Malonyl-CoA. ATP + Acetyl-CoA + HCO3- <=> ADP + Orthophosphate + Malonyl-CoA (R00742, EC 6.4.1.2). Catalysed by acetyl-CoA carboxylase / biotin carboxylase 1: 129218194, 129229745.
2) Malonyl-CoA => Malonyl-[acyl-carrier protein]. Malonyl-CoA + Acyl-carrier protein <=> CoA + Malonyl-[acyl-carrier protein] (R01626, EC 2.3.1.39, 2.3.1.85). Catalysed by [acyl-carrier-protein] S-malonyltransferase: beg (129224695); fatty acid synthase, animal type: 129223401, 129223762, 129233957.
3) From the substrate of step 1: Acetyl-CoA => Acetyl-[acyl-carrier protein]. Acetyl-CoA + Acyl-carrier protein <=> CoA + Acetyl-[acyl-carrier protein] (R01624, EC 2.3.1.85). Catalysed by fatty acid synthase, animal type: 129223401, 129223762, 129233957.
4) Acetyl-[acyl-carrier protein] + Malonyl-[acyl-carrier protein] => Acetoacetyl-[acp]. Reaction R04355 (129223401, 129223762, 129233957, 129227510), as in step 1 of module M00083.

[Further reactions]
* Hexadecanoic acid => Palmitoyl-CoA. ATP + Hexadecanoic acid + CoA <=> AMP + Palmitoyl-CoA + Diphosphate (R01280, EC 6.2.1.3). Catalysed by long-chain-fatty-acid---CoA ligase: 129217140, 129218170, Acsl (129219416), 129220283, 129220810, 129224274, 129234072.
* Hexadecanoyl-[acp] => Hexadecanoic acid. Hexadecanoyl-[acp] + H2O <=> Acyl-carrier protein + Hexadecanoic acid (R01706, EC 2.3.1.85). Catalysed by fatty acid synthase, animal type: 129223401, 129223762, 129233957.
* Hexadecanoyl-[acp] => 3-Oxostearoyl-[acp]. Hexadecanoyl-[acp] + Malonyl-[acyl-carrier protein] <=> 3-Oxostearoyl-[acp] + Acyl-carrier protein + CO2 (R07762, EC 2.3.1.179, 2.3.1.199). Catalysed by 3-oxoacyl-[acyl-carrier-protein] synthase II: 129227510; elongation of very long chain fatty acids protein 6: Baldspot (129217006).
* Palmitoyl-CoA => Hexadecanoic acid. Palmitoyl-CoA + H2O <=> CoA + Hexadecanoic acid (R01274, EC 3.1.2.22). Catalysed by palmitoyl-protein thioesterase: 129222070, 129222331.
* Palmitoyl-CoA => 3-Oxostearoyl-CoA. Malonyl-CoA + Palmitoyl-CoA <=> 3-Oxostearoyl-CoA + CoA + CO2 (R07758, EC 2.3.1.199). Catalysed by elongation of very long chain fatty acids protein 6: Baldspot.
* 3-Oxostearoyl-CoA => 3-Hydroxyoctadecanoyl-CoA. 3-Oxostearoyl-CoA + NADPH + H+ <=> 3-Hydroxyoctadecanoyl-CoA + NADP+ (R07759, EC 1.1.1.330). Catalysed by 17beta-estradiol 17-dehydrogenase / very-long-chain 3-oxoacyl-CoA reductase: 129225245, 129229710.
* 3-Hydroxyoctadecanoyl-CoA => (2E)-Octadecenoyl-CoA. 3-Hydroxyoctadecanoyl-CoA <=> (2E)-Octadecenoyl-CoA + H2O (R07760, EC 4.2.1.134). Catalysed by very-long-chain (3R)-3-hydroxyacyl-CoA dehydratase: 129224637, 129232337, Hacd1 (129235122).
* (2E)-Octadecenoyl-CoA => Stearoyl-CoA. (2E)-Octadecenoyl-CoA + NADPH + H+ <=> Stearoyl-CoA + NADP+ (R07761, EC 1.3.1.93). Catalysed by very-long-chain enoyl-CoA reductase: Sc2 (129221569).
* Links Stearoyl-CoA and Oleoyl-CoA. Stearoyl-CoA + 2 Ferrocytochrome b5 + Oxygen + 2 H+ <=> Oleoyl-CoA + 2 Ferricytochrome b5 + 2 H2O (R02222, EC 1.14.19.1). Catalysed by stearoyl-CoA desaturase (Delta-9 desaturase): 129217021, 129219913, 129235117.
* L-Palmitoylcarnitine => Palmitoyl-CoA. Palmitoyl-CoA + L-Carnitine <=> CoA + L-Palmitoylcarnitine (R01923, EC 2.3.1.21). Catalysed by carnitine O-palmitoyltransferase 1, liver isoform: 129228605, 129229264, 129230745; carnitine O-palmitoyltransferase 2: 129222749, 129232540.
* Malonate => Malonyl-CoA. ATP + Malonate + CoA <=> AMP + Diphosphate + Malonyl-CoA (R12300, EC 6.2.1.76, 6.2.1.-). Catalysed by malonyl-CoA/methylmalonyl-CoA synthetase: 129218102.

[Other genes on the map]
* 129216092: elongation of very long chain fatty acids protein 1-like [K10247; EC 2.3.1.199]
* 129216219: elongation of very long chain fatty acids protein 7-like [K10247; EC 2.3.1.199]
* 129216220: elongation of very long chain fatty acids protein 7-like [K10247; EC 2.3.1.199]
* 129217579: elongation of very long chain fatty acids protein 7-like isoform X1 [K10247; EC 2.3.1.199]
* 129234236: elongation of very long chain fatty acids protein 1-like [K10247; EC 2.3.1.199]
* 129225262: elongation of very long chain fatty acids protein 7-like [K10249; EC 2.3.1.199]
* 129226331: elongation of very long chain fatty acids protein 4-like [K10249; EC 2.3.1.199]
* 129216218: elongation of very long chain fatty acids protein AAEL008004-like isoform X1 [K10250; EC 2.3.1.199]
* 129218953: elongation of very long chain fatty acids protein 7-like [K10250; EC 2.3.1.199]
* 129228710: elongation of very long chain fatty acids protein 7-like [K10250; EC 2.3.1.199]
* 129234222: elongation of very long chain fatty acids protein 7-like [K10250; EC 2.3.1.199]
* 129227517: estradiol 17-beta-dehydrogenase 8-like [K13370; EC 1.1.1.62, 1.1.1.239]

[Modules complete in this genome]
* beta-Oxidation, acyl-CoA synthesis (M00086)
* Fatty acid elongation in endoplasmic reticulum (M00415)
* Fatty acid biosynthesis, initiation (M00082)
* Fatty acid biosynthesis, elongation (M00083)
* Fatty acid elongation in mitochondria (M00085)
* beta-Oxidation (M00087)
* beta-Oxidation, peroxisome, VLCFA (M00861)
